One subsystem of Ecoli2011-iJO1366 (ankueken/network_reduction_by_balanced_complexes), a genome-scale metabolic model of an organism or community that the file does not name: 6 reactions.
The model file names no subsystems; reactions are grouped by the subsystem or pathway that their identifiers have in BiGG, VMH, KEGG or MetaCyc, so a group may be only a fragment of its pathway.

1. Glutamine synthetase, EC 6.3.1.2
   ATP C10H12N5O13P3 + glu-L + Ammonium -> ADP C10H12N5O10P2 + gln-L + H+ + Phosphate  (cytosol)

2. Glutaminase, EC 1.4.1.13, 1.4.7.1, 3.5.1.2
   gln-L + H2O -> glu-L + Ammonium  (cytosol)

3. Glutamate Decarboxylase, EC 4.1.1.15
   glu-L + H+ -> 4-Aminobutanoate + CO2  (cytosol)

4. Glutamate dehydrogenase (NADP), EC 1.4.1.13, 1.4.1.3, 1.4.1.4
   glu-L + H2O + NADP+ -> 2-Oxoglutarate + H+ + NADPH + Ammonium  (cytosol)

5. Glutamate synthase (NADPH), EC 1.4.1.13
   2-Oxoglutarate + gln-L + H+ + NADPH -> 2 glu-L + NADP+  (cytosol)

6. Glutamate dehydrogenase (NADP), EC 1.4.1.13, 1.4.1.3, 1.4.1.4
   2-Oxoglutarate + H+ + NADPH + Ammonium -> glu-L + H2O + NADP+  (cytosol)

Subsystem: Glutamate metabolism